Pentose phosphate pathway in Arabidopsis thaliana
Subsystem of Model Exported from COBRA Toolbox (emilpaulitz/PCM), a genome-scale metabolic model of Arabidopsis thaliana. It holds 8 reactions and 6 genes.

reaction | equation | compartment | EC | gene rule | PMID
6-Phosphogluconolactonase | H2O, water + Glucono-delta-lactone-6-phosphate => H+, proton + 6-Phospho-D-gluconate | chloroplast | 3.1.1.31 | LOC100836789 or LOC100845033 | -
ATP:D-fructose-6-phosphate 1-phosphotransferase | Adenosine 5-triphosphate + H+, proton + D-Fructose 6-phosphate => Adenosine 5-diphosphate + Fructose 1,6-bisphosphate | chloroplast | 2.7.1.11 | LOC100837013 | -
D-Ribose 1,5-phosphomutase | alpha-D-Ribose 1-phosphate <=> 2 H+, proton + D-Ribose 5-phosphate | chloroplast | 5.4.2.2 | PGM | -
D-glyceraldehyde 3-phosphate:NADP+ oxidoreductase | H2O, water + NADP+ + Glyceraldehyde 3-phosphate => NADPH + 2 H+, proton + 3-Phosphoglycerate | chloroplast | 1.2.1.9, 1.2.1.90 | - | -
beta-D-glucose:NAD+ 1-oxoreductase | NAD+ + beta-D-Glucose => NADH + H+, proton + D-Glucono-1,5-lactone | chloroplast | 1.1.1.47 | GRMZM2G177077_T01.CDS | -
D-glucono-1,5-lactone lactonohydrolase | H2O, water + D-Glucono-1,5-lactone => D-Gluconic acid | chloroplast | 3.1.1.17 | - | -
ATP:D-gluconate 6-phosphotransferase | Adenosine 5-triphosphate + D-Gluconic acid => Adenosine 5-diphosphate + 2 H+, proton + 6-Phospho-D-gluconate | chloroplast | 2.7.1.12 | Potri.019G048200 | -
beta-D-glucose:NADP+ 1-oxoreductase | NADP+ + beta-D-Glucose => NADPH + H+, proton + D-Glucono-1,5-lactone | chloroplast | 1.1.1.47 | GRMZM2G177077_T01.CDS | -